Roseibacterium-elongatum (paromita98/RECONSTRUCTION-OF-GENOME-SCALE-METABOLIC-MODEL): L-arginine degradation IX (arginine:pyruvate transaminase pathway)
Organism: Roseicyclus elongatus
4 reactions and 5 genes.

1. L-arginine:pyruvate aminotransferase, EC 2.6.1.84
   Pyruvate + L-Arginine ⇌ L-Alanine + 2-Oxo-5-guanidinopentanoate  (cytosol)
   Genes: NZ_CP004372_1_2930512_2931627
   KEGG R08197; MetaNetX MNXR96038

2. 2-oxo-5-Guanidinopentanoate carboxy-lyase, EC 4.1.1.75
   H+ + 2-Oxo-5-guanidinopentanoate → CO2 + 4-Guanidinobutanal  (cytosol)
   KEGG R03178; MetaNetX MNXR102132

3. 4-Guanidinobutanal:NAD+ 1-oxidoreductase, EC 1.2.1.54
   H2O + NAD + 4-Guanidinobutanal ⇌ 2 H+ + NADH + 4-Guanidinobutanoate  (cytosol)
   Genes: NZ_CP004372_1_2198513_2197098 or NZ_CP004372_1_561563_560139 or NZ_CP004372_1_776143_774692
   KEGG R03177; MetaNetX MNXR100083

4. 4-Guanidinobutanoate amidinohydrolase, EC 3.5.3.7
   H2O + 4-Guanidinobutanoate → Urea + GABA  (cytosol)
   Genes: NZ_CP004372_1_2921639_2920692
   KEGG R01990; MetaNetX MNXR100467

Genes: NZ_CP004372_1_2921639_2920692, NZ_CP004372_1_2198513_2197098, NZ_CP004372_1_561563_560139, NZ_CP004372_1_776143_774692, NZ_CP004372_1_2930512_2931627